A KEGG organism pathway
Organism: Elizabethkingia anophelis FMS-007 (Prokaryotes > Bacteria > Bacteroidota > Elizabethkingia)
Derived from the reference map by orthology, which does not show that the pathway is active here.

[Interactions and regulation (reference wiring, genes placed by orthology)]
* Key: -> activation, -| inhibition, => induced expression, =| repressed expression, --- binding, -+- dissociation, ..> indirect effect, -/- lost interaction, ... state change.
* M876_10485 [prtC] -| LL-37
* M876_00925 [acrA] group (M876_00925 [acrA], M876_02775 [acrA], M876_03205 [acrA], M876_05405 [acrA], M876_07320 [acrA], M876_08690 [acrA], M876_10570 [acrA], M876_10800 [acrA]) --- M876_00920 [acrB] group (M876_00920 [acrB], M876_02770 [acrB], M876_03200 [acrB], M876_05410 [acrB], M876_07325 [acrB], M876_08695 [acrB], M876_10575 [acrB], M876_10805 [acrB])
* the complex of M876_00925 [acrA] group + M876_00920 [acrB] group --- M876_05985 [tolC] group (M876_05985 [tolC], M876_09185 [tolC], M876_10565 [tolC], M876_10810 [tolC], M876_11970 [tolC], M876_16465 [tolC], M876_16630 [tolC])
* M876_11230 [lpxA] -> KDO2-lipid A

[Genes]
* M876_05895: sulfatase [K03760; EC 2.7.8.43]
* M876_10485: peptidase M12 [K01406; EC 3.4.24.40]
* M876_15610: cell wall hydrolase [K01448; EC 3.5.1.28]
* M876_15570: protease [K04771; EC 3.4.21.107]
* M876_09520: peptidylprolyl isomerase [K03767; EC 5.2.1.8]
* M876_00925: RND transporter [K03585]
* M876_02775: hypothetical protein [K03585]
* M876_03205: RND transporter [K03585]
* M876_05405: hemolysin D [K03585]
* M876_07320: hemolysin D [K03585]
* M876_08690: RND transporter [K03585]
* M876_10570: RND transporter [K03585]
* M876_10800: cation transporter [K03585]
* M876_00920: multidrug transporter AcrB [K18138]
* M876_02770: multidrug transporter AcrB [K18138]
* M876_03200: multidrug transporter AcrB [K18138]
* M876_05410: multidrug transporter AcrB [K18138]
* M876_07325: multidrug transporter AcrB [K18138]
* M876_08695: multidrug transporter AcrB [K18138]
* M876_10575: acriflavin resistance protein [K18138]
* M876_10805: acriflavin resistance protein [K18138]
* M876_05985: transporter [K12340]
* M876_09185: membrane protein [K12340]
* M876_10565: transporter [K12340]
* M876_10810: transporter [K12340]
* M876_11970: hypothetical protein [K12340]
* M876_16465: hypothetical protein [K12340]
* M876_16630: transporter [K12340]
* M876_11230: UDP-N-acetylglucosamine acyltransferase [K00677; EC 2.3.1.129]

Name of this pathway: Cationic antimicrobial peptide (CAMP) resistance - Elizabethkingia anophelis FMS-007
KEGG pathway emn01503
Class: Human Diseases > Drug resistance: antimicrobial
